# Metabolic pathways - Fischerella sp. NIES-3754 (part 7 of 7)
KEGG pathway fis01100
Organism: Fischerella sp. NIES-3754 (Prokaryotes > Bacteria > Cyanobacteriota > Fischerella)
Projected from a reference pathway through KEGG orthologs, so not all of it need apply to this organism.

Further reactions
  Phytic acid <=> D-myo-Inositol 1,2,4,5,6-pentakisphosphate. Phytic acid + H2O <=> D-myo-Inositol 1,2,4,5,6-pentakisphosphate + Orthophosphate (R03371, EC 3.1.3.8). Catalysed by 3-phytase: FIS3754_27940.
  CDP-diacylglycerol <=> Phosphatidylglycerophosphate. CDP-diacylglycerol + sn-Glycerol 3-phosphate <=> CMP + Phosphatidylglycerophosphate (R01801, EC 2.7.8.5). Catalysed by CDP-diacylglycerol---glycerol-3-phosphate 3-phosphatidyltransferase: FIS3754_18760.
  Phosphatidylglycerophosphate <=> Phosphatidylglycerol. Phosphatidylglycerophosphate + H2O <=> Phosphatidylglycerol + Orthophosphate (R02029, EC 3.1.3.27). Catalysed by phosphatidylglycerophosphatase: FIS3754_24120.
  D-Glucose 6-phosphate <=> D-Glucose. ATP + D-Glucose <=> ADP + D-Glucose 6-phosphate (R00299, EC 2.7.1.2). Catalysed by glucokinase: FIS3754_48500; glucokinase: FIS3754_12540, FIS3754_33370.
  D-Glucose 6-phosphate <=> D-Fructose 6-phosphate (R00771, EC 5.3.1.9). Catalysed by glucose-6-phosphate isomerase: FIS3754_00780.
  Glutathione <=> Cys-Gly. Glutathione + H2O <=> Cys-Gly + L-Glutamate (R00494, EC 3.4.19.13). Catalysed by gamma-glutamyltranspeptidase / glutathione hydrolase: FIS3754_09320.
  Cys-Gly <=> Glycine + L-Cysteine. Cys-Gly + H2O <=> L-Cysteine + Glycine (R00899, EC 3.4.11.1, 3.4.11.2). Catalysed by leucyl aminopeptidase: FIS3754_36460; aminopeptidase N: FIS3754_26330.
  Glutathione <=> (5-L-Glutamyl)-L-amino acid. Glutathione + L-Amino acid <=> Cys-Gly + (5-L-Glutamyl)-L-amino acid (R01262, EC 2.3.2.2). Catalysed by gamma-glutamyltranspeptidase / glutathione hydrolase: FIS3754_09320.
  Glutathione <=> R-S-Glutathione. RX + Glutathione <=> Halide + R-S-Glutathione (R03522, EC 2.5.1.18). Catalysed by glutathione S-transferase: FIS3754_13280, FIS3754_28350, FIS3754_46660.
  R-S-Glutathione <=> R-S-Cysteinylglycine. R-S-Glutathione + H2O <=> R-S-Cysteinylglycine + L-Glutamate (R03916, EC 2.3.2.2). Catalysed by gamma-glutamyltranspeptidase / glutathione hydrolase: FIS3754_09320.
  R-S-Cysteinylglycine <=> S-Substituted L-cysteine. R-S-Cysteinylglycine + H2O <=> S-Substituted L-cysteine + Glycine (R04951, EC 3.4.11.1, 3.4.11.2). Catalysed by leucyl aminopeptidase: FIS3754_36460; aminopeptidase N: FIS3754_26330.
  Glutathione disulfide <=> Glutathione. 2 Glutathione + NADP+ <=> Glutathione disulfide + NADPH + H+ (R00115, EC 1.8.1.7). Catalysed by glutathione reductase (NADPH): FIS3754_49950.
  Glutathione disulfide <=> Glutathione. 2 Glutathione + ROOH <=> Glutathione disulfide + H2O + ROH (R12578, EC 1.11.1.27). Catalysed by glutathione-dependent peroxiredoxin: FIS3754_31290.
  4-Hydroxy-2-oxoglutarate <=> Glyoxylate. 4-Hydroxy-2-oxoglutarate <=> Pyruvate + Glyoxylate (R00470, EC 4.1.3.42). Catalysed by 2-dehydro-3-deoxyphosphogluconate aldolase / (4S)-4-hydroxy-2-oxoglutarate aldolase: FIS3754_01440.
  L-Asparagine <=> L-Aspartate. L-Asparagine + H2O <=> L-Aspartate + Ammonia (R00485, EC 3.5.1.1). Catalysed by L-asparaginase: FIS3754_09680; L-asparaginase / beta-aspartyl-peptidase: FIS3754_21150.
  L-Asparagine <=> L-Aspartate. ATP + L-Aspartate + L-Glutamine + H2O <=> AMP + Diphosphate + L-Asparagine + L-Glutamate (R00578, EC 6.3.5.4). Catalysed by asparagine synthase (glutamine-hydrolysing): FIS3754_06930, FIS3754_11190, FIS3754_17120.
  ITP <=> IMP. ITP + H2O <=> IMP + Diphosphate (R00720, EC 3.6.1.66). Catalysed by XTP/dITP diphosphohydrolase: FIS3754_37220.
  ITP <=> IDP. ATP + IDP <=> ADP + ITP (R00722, EC 2.7.4.6). Catalysed by nucleoside-diphosphate kinase: FIS3754_34280.
  Ethanol <=> Acetaldehyde. Ethanol + NAD+ <=> Acetaldehyde + NADH + H+ (R00754, EC 1.1.1.1). Catalysed by alcohol dehydrogenase, propanol-preferring: FIS3754_16750.
  D-Sorbitol <=> D-Fructose. D-Sorbitol + NAD+ <=> D-Fructose + NADH + H+ (R00875, EC 1.1.1.14). Catalysed by L-iditol 2-dehydrogenase: FIS3754_23110, FIS3754_25830.
  P1,P4-Bis(5'-uridyl) tetraphosphate <=> UTP. P1,P4-Bis(5'-uridyl) tetraphosphate + H2O <=> UTP + UMP (R00969, EC 3.6.1.17). Catalysed by bis(5'-nucleosidyl)-tetraphosphatase: rppH.
  Dolichyl phosphate D-mannose <=> GDP-mannose + Dolichyl phosphate. GDP-mannose + Dolichyl phosphate <=> GDP + Dolichyl phosphate D-mannose (R01009, EC 2.4.1.83). Catalysed by dolichol-phosphate mannosyltransferase: FIS3754_21430.
  D-Ribose <=> D-Ribose 5-phosphate. ATP + D-Ribose <=> ADP + D-Ribose 5-phosphate (R01051, EC 2.7.1.15). Catalysed by ribokinase: FIS3754_27350.
  ADP-ribose <=> D-Ribose 5-phosphate. ADP-ribose + H2O <=> AMP + D-Ribose 5-phosphate (R01054, EC 3.6.1.13, 3.6.1.-). Catalysed by ADP-ribose diphosphatase: FIS3754_07930, FIS3754_26270.
  Histamine <=> L-Histidine. L-Histidine <=> Histamine + CO2 (R01167, EC 4.1.1.22). Catalysed by histidine decarboxylase: FIS3754_44630.
  P1,P4-Bis(5'-guanosyl) tetraphosphate <=> GTP. P1,P4-Bis(5'-guanosyl) tetraphosphate + H2O <=> GTP + GMP (R01232, EC 3.6.1.17). Catalysed by bis(5'-nucleosidyl)-tetraphosphatase: rppH.
  Acyl-[acyl-carrier protein] <=> trans-2,3-Dehydroacyl-[acyl-carrier protein]. Acyl-[acyl-carrier protein] + NADP+ <=> trans-2,3-Dehydroacyl-[acyl-carrier protein] + NADPH + H+ (R01404, EC 1.3.1.10). Catalysed by enoyl-[acyl-carrier protein] reductase I: FIS3754_47780.
  5-Methylcytosine <=> Thymine. 5-Methylcytosine + H2O <=> Thymine + Ammonia (R01411, EC 3.5.4.1). Catalysed by cytosine/creatinine deaminase: FIS3754_19220.
  Cob(I)alamin <=> Cobamide coenzyme. ATP + Cob(I)alamin <=> Triphosphate + Cobamide coenzyme (R01492, EC 2.5.1.17). Catalysed by cob(I)alamin adenosyltransferase: FIS3754_05340; cob(I)alamin adenosyltransferase: FIS3754_21200, FIS3754_31490.
  Deoxycytidine <=> dCMP. dCMP + H2O <=> Deoxycytidine + Orthophosphate (R01664, EC 3.1.3.5). Catalysed by 5'/3'-nucleotidase: FIS3754_18260, FIS3754_47240.
  Pyridoxal <=> Pyridoxine. Pyridoxine + NADP+ <=> Pyridoxal + NADPH + H+ (R01708, EC 1.1.1.65). Catalysed by pyridoxine 4-dehydrogenase: FIS3754_23780.
  Pyridoxal <=> Pyridoxamine. Pyridoxamine + H2O + Oxygen <=> Pyridoxal + Ammonia + Hydrogen peroxide (R01710, EC 1.4.3.5). Catalysed by pyridoxamine 5'-phosphate oxidase: FIS3754_34230, FIS3754_39880.
  Pyridoxal <=> Pyridoxine. Pyridoxine + Oxygen <=> Pyridoxal + Hydrogen peroxide (R01711, EC 1.4.3.5). Catalysed by pyridoxamine 5'-phosphate oxidase: FIS3754_34230, FIS3754_39880.
  (R)-S-Lactoylglutathione <=> (R)-Lactate. (R)-S-Lactoylglutathione + H2O <=> Glutathione + (R)-Lactate (R01736, EC 3.1.2.6). Catalysed by hydroxyacylglutathione hydrolase: FIS3754_05060.
  Imidazole-4-acetaldehyde <=> Imidazole-4-acetate. Imidazole-4-acetaldehyde + NAD+ + H2O <=> Imidazole-4-acetate + NADH + H+ (R04065, EC 1.2.1.3). Catalysed by aldehyde dehydrogenase (NAD+): FIS3754_13750.
  Nicotinamide-beta-riboside <=> Nicotinamide D-ribonucleotide. Nicotinamide D-ribonucleotide + H2O <=> Nicotinamide-beta-riboside + Orthophosphate (R02323, EC 3.1.3.5). Catalysed by 5'/3'-nucleotidase: FIS3754_18260, FIS3754_47240.
  Nicotinamide D-ribonucleotide <=> NAD+. ATP + Nicotinamide D-ribonucleotide <=> Diphosphate + NAD+ (R00137, EC 2.7.7.18). Catalysed by nicotinate-nucleotide adenylyltransferase: FIS3754_36600, FIS3754_41730.
  Bilirubin <=> Biliverdin. Bilirubin + NAD+ <=> Biliverdin + NADH + H+ (R02391, EC 1.3.1.24). Catalysed by biliverdin reductase: FIS3754_15940.
  Bilirubin <=> Biliverdin. Bilirubin + NADP+ <=> Biliverdin + NADPH + H+ (R02393, EC 1.3.1.24). Catalysed by biliverdin reductase: FIS3754_15940.
  Deoxyuridine <=> dUMP. dUMP + H2O <=> Deoxyuridine + Orthophosphate (R02102, EC 3.1.3.5). Catalysed by 5'/3'-nucleotidase: FIS3754_18260, FIS3754_47240.
  (R)-S-Lactoylglutathione <=> Methylglyoxal. (R)-S-Lactoylglutathione <=> Glutathione + Methylglyoxal (R02530, EC 4.4.1.5). Catalysed by lactoylglutathione lyase: FIS3754_36660.
  beta-D-Fructose 6-phosphate <=> alpha-D-Glucose 6-phosphate. alpha-D-Glucose 6-phosphate <=> beta-D-Fructose 6-phosphate (R02740, EC 5.3.1.9). Catalysed by glucose-6-phosphate isomerase: FIS3754_00780.
  2-Deoxy-D-ribose 5-phosphate <=> D-Glyceraldehyde 3-phosphate. 2-Deoxy-D-ribose 5-phosphate <=> D-Glyceraldehyde 3-phosphate + Acetaldehyde (R01066, EC 4.1.2.4). Catalysed by deoxyribose-phosphate aldolase: FIS3754_44290.
  2-Deoxy-D-ribose 5-phosphate <=> Deoxyribose. 2-Deoxy-D-ribose 5-phosphate + ADP <=> Deoxyribose + ATP (R02750, EC 2.7.1.15). Catalysed by ribokinase: FIS3754_27350.
  3-Oxoacyl-[acyl-carrier protein] <=> (3R)-3-Hydroxyacyl-[acyl-carrier protein]. (3R)-3-Hydroxyacyl-[acyl-carrier protein] + NADP+ <=> 3-Oxoacyl-[acyl-carrier protein] + NADPH + H+ (R02767, EC 1.1.1.100). Catalysed by 3-oxoacyl-[acyl-carrier protein] reductase: FIS3754_13900.
  (3R)-3-Hydroxyacyl-[acyl-carrier protein] <=> trans-2,3-Dehydroacyl-[acyl-carrier protein]. (3R)-3-Hydroxyacyl-[acyl-carrier protein] <=> trans-2,3-Dehydroacyl-[acyl-carrier protein] + H2O (R10208, EC 4.2.1.59). Catalysed by 3-hydroxyacyl-[acyl-carrier-protein] dehydratase: FIS3754_38080.
  UDP-N-acetylmuramoyl-L-alanine <=> UDP-N-acetylmuramoyl-L-alanyl-D-glutamate. ATP + UDP-N-acetylmuramoyl-L-alanine + D-Glutamate <=> ADP + Orthophosphate + UDP-N-acetylmuramoyl-L-alanyl-D-glutamate (R02783, EC 6.3.2.9). Catalysed by UDP-N-acetylmuramoylalanine--D-glutamate ligase: FIS3754_18180.
  UDP-N-acetylmuramoyl-L-alanyl-gamma-D-glutamyl-L-lysine <=> UDPMurNAc(oyl-L-Ala-D-gamma-Glu-L-Lys-D-Ala-D-Ala). ATP + UDP-N-acetylmuramoyl-L-alanyl-gamma-D-glutamyl-L-lysine + D-Alanyl-D-alanine <=> ADP + Orthophosphate + UDPMurNAc(oyl-L-Ala-D-gamma-Glu-L-Lys-D-Ala-D-Ala) (R04573, EC 6.3.2.10). Catalysed by UDP-N-acetylmuramoyl-tripeptide--D-alanyl-D-alanine ligase: FIS3754_10010.
  UDPMurNAc(oyl-L-Ala-D-gamma-Glu-L-Lys-D-Ala-D-Ala) <=> MurAc(oyl-L-Ala-D-gamma-Glu-L-Lys-D-Ala-D-Ala)-diphospho-undecaprenol. UDPMurNAc(oyl-L-Ala-D-gamma-Glu-L-Lys-D-Ala-D-Ala) + di-trans,poly-cis-Undecaprenyl phosphate <=> UMP + MurAc(oyl-L-Ala-D-gamma-Glu-L-Lys-D-Ala-D-Ala)-diphospho-undecaprenol (R05629, EC 2.7.8.13). Catalysed by phospho-N-acetylmuramoyl-pentapeptide-transferase: FIS3754_09530.
  MurAc(oyl-L-Ala-D-gamma-Glu-L-Lys-D-Ala-D-Ala)-diphospho-undecaprenol <=> Undecaprenyl-diphospho-N-acetylmuramoyl-(N-acetylglucosamine)-L-alanyl-gamma-D-glutamyl-L-lysyl-D-alanyl-D-alanine. MurAc(oyl-L-Ala-D-gamma-Glu-L-Lys-D-Ala-D-Ala)-diphospho-undecaprenol + UDP-N-acetyl-alpha-D-glucosamine <=> Undecaprenyl-diphospho-N-acetylmuramoyl-(N-acetylglucosamine)-L-alanyl-gamma-D-glutamyl-L-lysyl-D-alanyl-D-alanine + UDP (R05662, EC 2.4.1.227). Catalysed by UDP-N-acetylglucosamine--N-acetylmuramyl-(pentapeptide) pyrophosphoryl-undecaprenol N-acetylglucosamine transferase: FIS3754_24920.
  Undecaprenyl-diphospho-N-acetylmuramoyl-(N-acetylglucosamine)-L-alanyl-gamma-D-glutamyl-L-lysyl-D-alanyl-D-alanine <=> Undecaprenyl-diphospho-N-acetylmuramoyl-(N-acetylglucosamine)-L-alanyl-D-isoglutaminyl-L-lysyl-D-alanyl-D-alanine. ATP + Undecaprenyl-diphospho-N-acetylmuramoyl-(N-acetylglucosamine)-L-alanyl-gamma-D-glutamyl-L-lysyl-D-alanyl-D-alanine + Ammonia <=> ADP + Orthophosphate + Undecaprenyl-diphospho-N-acetylmuramoyl-(N-acetylglucosamine)-L-alanyl-D-isoglutaminyl-L-lysyl-D-alanyl-D-alanine (R05030, EC 6.3.5.13). Catalysed by lipid II isoglutaminyl synthase (glutamine-hydrolysing): FIS3754_42870; lipid II isoglutaminyl synthase (glutamine-hydrolysing): FIS3754_31400.
  P1,P4-Bis(5'-xanthosyl) tetraphosphate <=> XTP. P1,P4-Bis(5'-xanthosyl) tetraphosphate + H2O <=> XTP + Xanthosine 5'-phosphate (R02805, EC 3.6.1.17). Catalysed by bis(5'-nucleosidyl)-tetraphosphatase: rppH.
  XTP <=> Xanthosine 5'-phosphate. XTP + H2O <=> Xanthosine 5'-phosphate + Diphosphate (R02720, EC 3.6.1.66). Catalysed by XTP/dITP diphosphohydrolase: FIS3754_37220.
  Pantetheine <=> Pantetheine 4'-phosphate. ATP + Pantetheine <=> ADP + Pantetheine 4'-phosphate (R02971, EC 2.7.1.33). Catalysed by type III pantothenate kinase: FIS3754_08060.
  Reduced coenzyme F420 <=> Coenzyme F420. Coenzyme F420 + Hydrogen <=> Reduced coenzyme F420 (R03025, EC 1.12.98.1). Catalysed by coenzyme F420 hydrogenase subunit beta: FIS3754_16890.
  N-Formyl-L-aspartate <=> L-Aspartate. N-Formyl-L-aspartate + H2O <=> Formate + L-Aspartate (R00526, EC 3.5.1.15). Catalysed by aspartoacylase: FIS3754_38720.
  UDP-N-acetylmuramoyl-L-alanine <=> UDP-N-acetylmuramate. ATP + UDP-N-acetylmuramate + L-Alanine <=> ADP + Orthophosphate + UDP-N-acetylmuramoyl-L-alanine (R03193, EC 6.3.2.8). Catalysed by UDP-N-acetylmuramate--alanine ligase: FIS3754_36590.
  4-Trimethylammoniobutanal <=> 4-Trimethylammoniobutanoate. 4-Trimethylammoniobutanal + NAD+ + H2O <=> 4-Trimethylammoniobutanoate + NADH + H+ (R03283, EC 1.2.1.3). Catalysed by aldehyde dehydrogenase (NAD+): FIS3754_13750.
  3'-AMP <=> Adenosine. 3'-AMP + H2O <=> Adenosine + Orthophosphate (R01562, EC 3.1.3.6). Catalysed by 5'/3'-nucleotidase: FIS3754_18260, FIS3754_47240.
  3'-UMP <=> Uridine. 3'-UMP + H2O <=> Uridine + Orthophosphate (R01877, EC 3.1.3.6). Catalysed by 5'/3'-nucleotidase: FIS3754_18260, FIS3754_47240.
  Cyanate <=> Carbamate. Cyanate + H+ + HCO3- <=> CO2 + Carbamate (R03546, EC 4.2.1.104). Catalysed by cyanate lyase: FIS3754_28820.
  Carbamate <=> Carbamoyl phosphate. ATP + Carbamate <=> ADP + Carbamoyl phosphate (R01395, EC 6.3.5.5). Catalysed by carbamoyl-phosphate synthase large subunit: FIS3754_38420; carbamoyl-phosphate synthase small subunit: FIS3754_20590.
  L-Selenocysteine <=> L-Alanine + Hydrogen selenide. L-Selenocysteine + Reduced acceptor <=> Hydrogen selenide + L-Alanine + Acceptor (R03599, EC 4.4.1.16). Catalysed by cysteine desulfurase / selenocysteine lyase: FIS3754_41600.
  Hydrogen selenide <=> Selenophosphoric acid. ATP + Hydrogen selenide + H2O <=> AMP + Selenophosphoric acid + Orthophosphate (R03595, EC 2.7.9.3). Catalysed by selenide, water dikinase: FIS3754_49860.
  Glutaminyl-tRNA <=> L-Glutamyl-tRNA(Gln). Glutaminyl-tRNA + L-Glutamate + Orthophosphate + ADP <=> L-Glutamyl-tRNA(Gln) + L-Glutamine + ATP + H2O (R03905, EC 6.3.5.7). Catalysed by aspartyl-tRNA(Asn)/glutamyl-tRNA(Gln) amidotransferase subunit A: FIS3754_07380; aspartyl-tRNA(Asn)/glutamyl-tRNA(Gln) amidotransferase subunit B: FIS3754_24970; aspartyl-tRNA(Asn)/glutamyl-tRNA(Gln) amidotransferase subunit C: FIS3754_13310.
  3'-CMP <=> Cytidine. 3'-CMP + H2O <=> Cytidine + Orthophosphate (R02370, EC 3.1.3.6). Catalysed by 5'/3'-nucleotidase: FIS3754_18260, FIS3754_47240.
  5-Hydroxyindoleacetaldehyde <=> 5-Hydroxyindoleacetate. 5-Hydroxyindoleacetaldehyde + NAD+ + H2O <=> 5-Hydroxyindoleacetate + H+ + NADH (R04903, EC 1.2.1.3). Catalysed by aldehyde dehydrogenase (NAD+): FIS3754_13750.
  Selenohomocysteine <=> L-Selenomethionine. Selenohomocysteine + 5-Methyltetrahydropteroyltri-L-glutamate <=> L-Selenomethionine + Tetrahydropteroyltri-L-glutamate (R09365, EC 2.1.1.13). Catalysed by 5-methyltetrahydrofolate--homocysteine methyltransferase: FIS3754_26140.
  L-Selenomethionine <=> Selenomethionyl-tRNA(Met). ATP + L-Selenomethionine + tRNA(Met) <=> AMP + Diphosphate + Selenomethionyl-tRNA(Met) (R04773, EC 6.1.1.10). Catalysed by methionyl-tRNA synthetase: FIS3754_30760.
  Guanosine 3'-phosphate <=> Guanosine. Guanosine 3'-phosphate + H2O <=> Guanosine + Orthophosphate (R02148, EC 3.1.3.6). Catalysed by 5'/3'-nucleotidase: FIS3754_18260, FIS3754_47240.
  trans-3-Chloroacrylic acid <=> trans-3-Chloroallyl aldehyde. trans-3-Chloroallyl aldehyde + H2O <=> trans-3-Chloroacrylic acid + 2 H+ (R05237, EC 1.2.1.3). Catalysed by aldehyde dehydrogenase (NAD+): FIS3754_13750.
  trans-3-Chloroallyl aldehyde <=> trans-3-Chloro-2-propene-1-ol. trans-3-Chloro-2-propene-1-ol + NAD+ <=> trans-3-Chloroallyl aldehyde + NADH + H+ (R05233, EC 1.1.1.1). Catalysed by alcohol dehydrogenase, propanol-preferring: FIS3754_16750.
  cis-3-Chloroacrylic acid <=> cis-3-Chloroallyl aldehyde. cis-3-Chloroallyl aldehyde + H2O <=> cis-3-Chloroacrylic acid + 2 H+ (R05238, EC 1.2.1.3). Catalysed by aldehyde dehydrogenase (NAD+): FIS3754_13750.
  cis-3-Chloroallyl aldehyde <=> cis-3-Chloro-2-propene-1-ol. cis-3-Chloro-2-propene-1-ol + NAD+ <=> cis-3-Chloroallyl aldehyde + NADH + H+ (R05234, EC 1.1.1.1). Catalysed by alcohol dehydrogenase, propanol-preferring: FIS3754_16750.
  Chloroacetic acid <=> Chloroacetaldehyde. Chloroacetaldehyde + NAD+ + H2O <=> Chloroacetic acid + NADH + H+ (R05286, EC 1.2.1.3). Catalysed by aldehyde dehydrogenase (NAD+): FIS3754_13750.
  cis-2-Chloro-4-carboxymethylenebut-2-en-1,4-olide <=> 2-Chloromaleylacetate. cis-2-Chloro-4-carboxymethylenebut-2-en-1,4-olide + H2O <=> 2-Chloromaleylacetate (R05511, EC 3.1.1.45). Catalysed by carboxymethylenebutenolidase: FIS3754_13580, FIS3754_26720.
  1-Carboxybiuret <=> Urea-1,3-dicarboxylate. 1-Carboxybiuret + H2O <=> Urea-1,3-dicarboxylate + Ammonia (R12333, EC 3.5.1.131). Catalysed by 1-carboxybiuret hydrolase: FIS3754_34730.
  Cobalt-precorrin 3 <=> Cobalt-precorrin 4. Cobalt-precorrin 3 + S-Adenosyl-L-methionine <=> Cobalt-precorrin 4 + S-Adenosyl-L-homocysteine (R05809, EC 2.1.1.131). Catalysed by cobalt-precorrin 5A hydrolase / cobalt-factor III methyltransferase / precorrin-3B C17-methyltransferase: FIS3754_01040.
  (R)-Lipoate <=> Lipoyl-AMP. ATP + (R)-Lipoate <=> Diphosphate + Lipoyl-AMP (R07770, EC 6.3.1.20). Catalysed by lipoate---protein ligase: FIS3754_48200.
  4-Fluoromuconolactone <=> 2-Maleylacetate. 4-Fluoromuconolactone + H2O <=> 2-Maleylacetate + Hydrofluoric acid (R08121, EC 3.1.1.45). Catalysed by carboxymethylenebutenolidase: FIS3754_13580, FIS3754_26720.
  Chlorophyll b <=> Chlorophyllide b. Chlorophyllide b + Phytyl diphosphate <=> Chlorophyll b + Diphosphate (R09067, EC 2.5.1.62). Catalysed by chlorophyll/bacteriochlorophyll a synthase: FIS3754_21730.
  L-Allothreonine <=> L-2-Amino-3-oxobutanoic acid. L-Allothreonine + NADP+ <=> L-2-Amino-3-oxobutanoic acid + NADPH + H+ (R10851, EC 1.1.1.381). Catalysed by 3-hydroxy acid dehydrogenase / malonic semialdehyde reductase: FIS3754_24940.
  (S)-2-Aminobutanoate <=> 2-Oxobutanoate. (S)-2-Aminobutanoate + 2-Oxoglutarate <=> 2-Oxobutanoate + L-Glutamate (R10991, EC 2.6.1.42). Catalysed by branched-chain amino acid aminotransferase: FIS3754_44330.
  gamma-L-Glutamyl-L-2-aminobutyrate <=> Ophthalmate. ATP + gamma-L-Glutamyl-L-2-aminobutyrate + Glycine <=> ADP + Orthophosphate + Ophthalmate (R10994, EC 6.3.2.3). Catalysed by glutathione synthase: FIS3754_36060.
  (R)-Lipoate <=> Enzyme N6-(lipoyl)lysine. ATP + (R)-Lipoate + [Lipoyl-carrier protein]-L-lysine <=> Protein N6-(lipoyl)lysine + AMP + Diphosphate (R11143, EC 6.3.1.20). Catalysed by lipoate---protein ligase: FIS3754_48200.
  Acyl-[acyl-carrier protein] <=> Acyl phosphate. Acyl-[acyl-carrier protein] + Orthophosphate <=> Acyl phosphate + Acyl-carrier protein (R12240, EC 2.3.1.274). Catalysed by phosphate acyltransferase: FIS3754_30820.
  (R)-Lipoate <=> Lipoylprotein. ATP + (R)-Lipoate + Glycine cleavage system H <=> Lipoylprotein + AMP + Diphosphate (R12433, EC 6.3.1.20). Catalysed by lipoate---protein ligase: FIS3754_48200.
  Dihydrolipoate <=> Dihydrolipoyl-AMP. ATP + Dihydrolipoate <=> Dihydrolipoyl-AMP + Diphosphate (R12434). Catalysed by lipoate---protein ligase: FIS3754_48200.
  Acyl-[acyl-carrier protein] + Malonyl-[acyl-carrier protein] <=> 3-Oxoacyl-[acyl-carrier protein] + CO2 + Acyl-carrier protein (R02768, EC 2.3.1.179). Catalysed by 3-oxoacyl-[acyl-carrier-protein] synthase II: FIS3754_04820, FIS3754_47660.
  Magnesium protoporphyrin monomethyl ester + S-Adenosyl-L-methionine + H2O <=> 13(1)-Hydroxy-magnesium-protoporphyrin IX 13-monomethyl ester + 5'-Deoxyadenosine + L-Methionine (R06268, EC 1.21.98.3). Catalysed by anaerobic magnesium-protoporphyrin IX monomethyl ester cyclase: FIS3754_46380.
  13(1)-Hydroxy-magnesium-protoporphyrin IX 13-monomethyl ester + S-Adenosyl-L-methionine <=> 13(1)-Oxo-magnesium-protoporphyrin IX 13-monomethyl ester + 5'-Deoxyadenosine + L-Methionine (R06269, EC 1.21.98.3). Catalysed by anaerobic magnesium-protoporphyrin IX monomethyl ester cyclase: FIS3754_46380.
  13(1)-Oxo-magnesium-protoporphyrin IX 13-monomethyl ester + S-Adenosyl-L-methionine <=> Divinylprotochlorophyllide + 5'-Deoxyadenosine + L-Methionine (R06270, EC 1.21.98.3). Catalysed by anaerobic magnesium-protoporphyrin IX monomethyl ester cyclase: FIS3754_46380.

Other genes on the map
  FIS3754_34490: allophycocyanin alpha subunit [K02092]
  FIS3754_23570: allophycocyanin beta subunit [K02093]
  FIS3754_34480: allophycocyanin beta subunit [K02093]
  FIS3754_34470: phycobilisome LC linker polypeptide [K02094]
  FIS3754_06720: phycobilisome protein [K02095]
  FIS3754_23560: phycobilisome protein [K02095]
  FIS3754_23580: phycobilisome protein [K02095]
  FIS3754_23600: phycobilisome protein [K02095]
  FIS3754_23590: phycobilisome core-membrane linker polypeptide [K02096]
  FIS3754_34500: phycobilisome core-membrane linker protein ApcE [K02096]
  FIS3754_23040: allophycocyanin subunit beta [K02097]
  FIS3754_34530: ATP synthase F0, A subunit [K02108]
  FIS3754_34550: H+-transporting two-sector ATPase, B/B' subunit [K02109]
  FIS3754_34560: ATP synthase F0, B subunit [K02109]
  FIS3754_34540: ATP synthase F0 subunit C [K02110]
  FIS3754_34580: ATP synthase F1, alpha subunit [K02111; EC 7.1.2.2, 7.2.2.1]
  FIS3754_22040: F0F1 ATP synthase subunit beta [K02112; EC 7.1.2.2, 7.2.2.1]
  FIS3754_34570: ATP synthase F1, delta subunit [K02113]
  FIS3754_22050: ATP synthase F1 subuint epsilon [K02114]
  FIS3754_34590: ATP synthase F1, gamma subunit [K02115]
  FIS3754_24670: cytochrome c oxidase subunit I [K02274; EC 7.1.1.9]
  FIS3754_26100: cytochrome c oxidase, subunit I [K02274; EC 7.1.1.9]
  FIS3754_27590: cytochrome c oxidase, subunit I [K02274; EC 7.1.1.9]
  FIS3754_24660: cytochrome c oxidase, subunit II [K02275; EC 7.1.1.9]
  FIS3754_26090: cytochrome c oxidase, subunit II [K02275; EC 7.1.1.9]
  FIS3754_27580: cytochrome c oxidase, subunit II [K02275; EC 7.1.1.9]
  FIS3754_24680: cytochrome c oxidase subunit III [K02276; EC 7.1.1.9]
  FIS3754_26110: cytochrome c oxidase subunit III [K02276; EC 7.1.1.9]
  FIS3754_27600: cytochrome c oxidase subunit III [K02276; EC 7.1.1.9]
  FIS3754_26560: phycocyanin alpha subunit [K02284]
  FIS3754_26550: phycocyanin beta subunit [K02285]
  FIS3754_26570: phycocyanin-associated rod linker protein CpcC [K02286]
  FIS3754_26580: CpcD phycobilisome linker domain-containing protein [K02287]
  FIS3754_26590: PBS lyase HEAT domain-containing protein repeat-containing protein [K02288; EC 4.4.1.32]
  FIS3754_26600: phycocyanobilin lyase beta subunit CpcF [K02289; EC 4.4.1.32]
  FIS3754_26610: phycobilisome linker polypeptide [K02290]
  FIS3754_26620: phycobilisome rod-core linker protein cpcG [K02290]
  FIS3754_26630: phycobilisome rod-core linker protein cpcG [K02290]
  FIS3754_26640: phycobilisome rod-core linker protein cpcG [K02290]
  FIS3754_27550: glucosamine/galactosamine-6-phosphate isomerase [K02564; EC 3.5.99.6]
  FIS3754_26500: phycocyanin [K02628]
  FIS3754_26490: phycoerythrocyanin beta chain PecB [K02629]
  FIS3754_26510: phycoerythrocyanin-associated rod linker protein PecC [K02630]
  FIS3754_26520: PBS lyase HEAT-like repeat protein [K02631; EC 4.4.1.31]
  FIS3754_26530: bilin biosynthesis protein PecF [K02632; EC 4.4.1.31]
  FIS3754_14310: apocytochrome f [K02634]
  FIS3754_23440: cytochrome b/b6 domain-containing protein [K02635]
  FIS3754_34630: cytochrome b6 [K02635]
  FIS3754_34620: cytochrome b/b6-like protein [K02637]
  FIS3754_10400: plastocyanin [K02638]
  FIS3754_00950: ferredoxin (2Fe-2S) [K02639]
  FIS3754_15950: 2Fe-2S ferredoxin I [K02639]
  FIS3754_24570: ferredoxin (2Fe-2S) [K02639]
  FIS3754_31780: ferredoxin [K02639]
  FIS3754_14240: cytochrome b6-f complex subunit 5 [K02640]
  FIS3754_45400: Oxidoreductase FAD/NAD(P)-binding protein [K02641; EC 1.18.1.2]
  FIS3754_29680: cytochrome b6/f complex subunit PetL [K02642]
  FIS3754_45840: cytochrome b6f complex subunit PetM [K02643]
  FIS3754_37820: photosystem I protein PsaD [K02692]
  FIS3754_09560: photosystem I protein E [K02693]
  FIS3754_15010: photosystem I reaction center protein PsaF subunit III [K02694]
  FIS3754_23670: photosystem I reaction center protein PsaF subunit III [K02694]
  FIS3754_23460: photosystem I subunit VIII [K02696]
  FIS3754_49320: photosystem I protein PsaI precursor [K02696]
  FIS3754_15000: photosystem I reaction center subunit IX [K02697]
  FIS3754_04880: photosystem I reaction center subunit PsaK1 [K02698]
  FIS3754_06370: hypothetical protein [K02698]
  FIS3754_06380: photosystem I PsaK-like protein [K02698]
  FIS3754_14990: photosystem I reaction center protein subunit XI [K02699]
  FIS3754_23470: photosystem I reaction center protein subunit XI [K02699]
  FIS3754_40980: photosystem I PsaM subunit [K02700]
  FIS3754_18640: photosystem I 4.8K protein PsaX [K02702]
  FIS3754_23640: photosystem II chlorophyll-binding protein CP47 [K02704]
  FIS3754_48110: photosystem II chlorophyll-binding protein CP47 [K02704]
  FIS3754_00800: photosystem antenna protein-like protein [K02705]
  FIS3754_00820: hypothetical protein [K02705]
  FIS3754_14490: hypothetical protein [K02705]
  FIS3754_23620: photosystem II 44 kDa subunit reaction center protein [K02705]
  FIS3754_47700: photosystem II 44 kDa subunit reaction center protein [K02705]
  FIS3754_49340: cytochrome b559 subunit alpha [K02707]
  FIS3754_49330: cytochrome b559, beta subunit [K02708]
  FIS3754_23650: photosystem II reaction center protein PsbH [K02709]
  FIS3754_24340: photosystem II phosphoprotein PsbH [K02709]
  FIS3754_15620: photosystem II protein PsbI [K02710]
  FIS3754_42030: photosystem II reaction center protein PsbK precursor [K02712]
  FIS3754_42010: photosystem II reaction center protein PsbM [K02714]
  FIS3754_36140: photosystem II manganese-stabilizing protein PsbO [K02716]
  FIS3754_15580: photosystem II oxygen evolving complex protein PsbP [K02717]
  FIS3754_48100: photosystem II reaction center protein T [K02718]
  FIS3754_32590: photosystem II 12 kD extrinsic protein PsbU [K02719]
  FIS3754_10390: cytochrome c, class I [K02720]
  FIS3754_20040: photosystem II protein PsbX [K02722]
  FIS3754_32380: photosystem II protein PsbY [K02723]
  FIS3754_16790: penicillin-binding protein, transpeptidase [K03587; EC 3.4.16.4]
  FIS3754_25070: FAD-dependent pyridine nucleotide-disulphide oxidoreductase [K03885; EC 1.6.5.9]
  FIS3754_07280: penicillin-binding protein [K05366; EC 2.4.99.28, 3.4.16.4]
  FIS3754_26290: 1A family penicillin-binding protein [K05366; EC 2.4.99.28, 3.4.16.4]
  FIS3754_30450: peptidoglycan glycosyltransferase [K05515; EC 3.4.16.4]
  FIS3754_45510: D-alanyl-D-alanine carboxypeptidase/D-alanyl-D-alanine-endopeptidase [K07259; EC 3.4.16.4, 3.4.21.-]
  FIS3754_42990: similar to D,D-carboxypeptidase [K07260; EC 3.4.17.14]
  FIS3754_21450: photosystem II 11 kD protein [K08902]
  FIS3754_42720: photosystem II protein W [K08903]
  FIS3754_08940: photosystem II protein PsbW [K08904]
  FIS3754_10410: cytochrome c, class I [K08906]
  FIS3754_11490: cytochrome c class I [K08906]
  FIS3754_19730: cytochrome c6 [K08906]

Modules complete in this genome
  Lysine biosynthesis, DAP aminotransferase pathway, aspartate => lysine (M00527)
  Tocopherol/tocotorienol biosynthesis, homogentisate + phytyl/geranylgeranyl-PP => tocopherol/tocotorienol (M00112)
  Valine/isoleucine biosynthesis, pyruvate => valine / 2-oxobutanoate => isoleucine (M00019)
  Cysteine biosynthesis, serine => cysteine (M00021)
  Tryptophan biosynthesis, chorismate => tryptophan (M00023)
  GABA (gamma-Aminobutyrate) shunt (M00027)
  C10-C20 isoprenoid biosynthesis, bacteria (M00364)
  Ornithine biosynthesis, glutamate => ornithine (M00028)
  De novo purine biosynthesis, PRPP + glutamine => IMP (M00048)
  Adenine ribonucleotide biosynthesis, IMP => ADP,ATP (M00049)
  Guanine ribonucleotide biosynthesis, IMP => GDP,GTP (M00050)
  Pyrimidine ribonucleotide biosynthesis, UMP => UDP/UTP,CDP/CTP (M00052)
  beta-Oxidation, acyl-CoA synthesis (M00086)
  Polyamine biosynthesis, arginine => agmatine => putrescine => spermidine (M00133)
  NAD(P)H:quinone oxidoreductase, chloroplasts and cyanobacteria (M00145)
  Citrate cycle, first carbon oxidation, oxaloacetate => 2-oxoglutarate (M00010)
  Glycolysis, core module involving three-carbon compounds (M00002)
  Pentose phosphate pathway (Pentose phosphate cycle) (M00004)
  PRPP biosynthesis, ribose-5P => PRPP (M00005)
  Pentose phosphate pathway, oxidative phase, glucose-6P => ribulose-5P (M00006)
  Glycolysis (Embden-Meyerhof pathway), glucose => pyruvate (M00001)
  NAD biosynthesis, aspartate => quinolinate => NAD (M00115)
  Pentose phosphate pathway, non-oxidative phase, fructose-6P => ribose-5P (M00007)
  Proline biosynthesis, glutamate => proline (M00015)
  Threonine biosynthesis, aspartate => homoserine => threonine (M00018)
  Coenzyme A biosynthesis, pantothenate => CoA (M00120)
  Heme biosynthesis, plants and bacteria, glutamate => heme (M00121)
  C5 isoprenoid biosynthesis, non-mevalonate pathway (M00096)
  Lycopene biosynthesis, geranylgeranyl-PP => lycopene (M00097)
  Acylglycerol degradation (M00098)
  Assimilatory sulfate reduction, sulfate => H2S (M00176)
  Cytochrome c oxidase, prokaryotes (M00155)
  UDP-Glc biosynthesis, Glc => UDP-Glc (M00549)
  Glycine cleavage system (M00621)
  Assimilatory nitrate reduction, nitrate => ammonia (M00531)
  Trehalose biosynthesis, D-glucose-1P => trehalose (M00565)
  Isoleucine biosynthesis, threonine => 2-oxobutanoate => isoleucine (M00570)
  F-type ATPase, prokaryotes and chloroplasts (M00157)
  Leucine biosynthesis, 2-oxoisovalerate => 2-oxoisocaproate (M00432)
  Fatty acid biosynthesis, initiation (M00082)
  Fatty acid biosynthesis, elongation (M00083)
  Photosystem II (M00161)
  CAM (Crassulacean acid metabolism), dark (M00168)
  Pyruvate oxidation, pyruvate => acetyl-CoA (M00307)
  Photosystem I (M00163)
  Reductive pentose phosphate cycle (Calvin cycle) (M00165)
  Nitrogen fixation, nitrogen => ammonia (M00175)
  Arginine biosynthesis, ornithine => arginine (M00844)
  dTDP-L-Rha biosynthesis, Glc-1P => dTDP-L-Rha (M00793)
  Glycogen biosynthesis, glucose-1P => glycogen/starch (M00854)
  Lipoic acid biosynthesis, plants and bacteria, octanoyl-ACP => dihydrolipoyl-E2/H (M00881)
  Molybdenum cofactor biosynthesis, GTP => molybdenum cofactor (M00880)
  Proline degradation, proline => glutamate (M00970)
  Phylloquinone biosynthesis, chorismate (+ phytyl-PP) => phylloquinol (M00932)
  UDP-GlcNAc biosynthesis, prokaryotes, Fru-6P => UDP-GlcNAc (M00909)
  Biotin biosynthesis, BioU pathway, pimeloyl-ACP/CoA => biotin (M00950)
  UDP-MurNAc biosynthesis, Fru-6P => UDP-MurNAc (M00995)
  GDP-L-Fuc biosynthesis, GDP-Man => GDP-L-Fuc (M01016)
  PreQ1 biosynthesis, GTP => 7-Aminomethyl-7-deazaguanine (M00988)
  Sulfoquinovosyldiacylglycerol (SQDG) biosynthesis, glucose-1P => SQDG (M01048)
  Ornithine-ammonia cycle (M00978)
  UDP-Galf biosynthesis, UDP-Glc => UDP-Galf (M01004)
  Zeaxanthin biosynthesis, lycopene => beta-carotene => zeaxanthin (M01045)
  GDP-Man biosynthesis, Fru-6P => GDP-Man (M01000)
